Caccosoma_faecigallinarum_corn_gapFilled_adapted (ParkinsonLab/Chicken_microbiome): (S)-lactate fermentation to propanoate, acetate and hydrogen
Organism: an organism or community that the file does not name
4 reactions and 3 genes.

1. ATP:acetate phosphotransferase, EC 2.7.2.15, 2.7.2.1
   ATP + Acetate <-> ADP + Acetylphosphate  (cytosol)
   Genes: k141_77_5647_4484

2. (S)-methylmalonyl-CoA carboxy-lyase (propanoyl-CoA-forming), EC 7.2.4.3, 4.1.1.41
   H+ + D-methylmalonyl-CoA -> CO2 + Propionyl-CoA  (cytosol)
   Genes: k141_127_9611_8280 and k141_127_7542_6193

3. methylmalonyl-CoA carboxy-lyase, EC 7.2.4.3, 4.1.1.41
   H+ + L-methylmalonyl-CoA -> CO2 + Propionyl-CoA  (cytosol)
   Genes: k141_127_9611_8280 and k141_127_7542_6193

4. S-methylmalonyl-CoA decarboxylase (sodium-transporting), EC 7.2.4.3, 4.1.1.41
   D-methylmalonyl-CoA [cytosol] + H+ [extracellular space] + Na+ [cytosol] -> CO2 [cytosol] + Propionyl-CoA [cytosol] + Na+ [extracellular space]
   Genes: k141_127_9611_8280 and k141_127_7542_6193

Genes: k141_77_5647_4484, k141_127_9611_8280, k141_127_7542_6193